Cardiolipin Biosynthesis CL(22:5(7Z,10Z,13Z,16Z,19Z)/18:0/18:0/22:5(7Z,10Z,13Z,16Z,19Z)) (SMP0319441)

Organism: Mus musculus
Category: Metabolite Pathway / Metabolic

Summary
Cardiolipin (CL) is an important component of the inner mitochondrial membrane where it constitutes about 20% of the total lipid composition. It is essential for the optimal function of numerous enzymes that are involved in mitochondrial energy metabolism (Wikipedia). Cardiolipin biosynthesis occurs mainly in the mitochondria, but there also exists an alternative synthesis route for CDP-diacylglycerol that takes place in the endoplasmic reticulum. This second route may supplement this pathway. All membrane-localized enzymes are coloured dark green in the image. First, dihydroxyacetone phosphate (or glycerone phosphate) from glycolysis is used by the cytosolic enzyme glycerol-3-phosphate dehydrogenase [NAD(+)] to synthesize sn-glycerol 3-phosphate. Second, the mitochondrial outer membrane enzyme glycerol-3-phosphate acyltransferase esterifies an acyl-group to the sn-1 position of sn-glycerol 3-phosphate to form 1-acyl-sn-glycerol 3-phosphate (lysophosphatidic acid or LPA). Third, the enzyme 1-acyl-sn-glycerol-3-phosphate acyltransferase converts LPA into phosphatidic acid (PA or 1,2-diacyl-sn-glycerol 3-phosphate) by esterifying an acyl-group to the sn-2 position of the glycerol backbone. PA is then transferred to the inner mitochondrial membrane to continue cardiolipin synthesis. Fourth, magnesium-dependent phosphatidate cytidylyltransferase catalyzes the conversion of PA into CDP-diacylglycerol. Fifth, CDP-diacylglycerol--glycerol-3-phosphate 3-phosphatidyltransferase synthesizes phosphatidylglycerophosphate (PGP). Sixth, phosphatidylglycerophosphatase and protein-tyrosine phosphatase dephosphorylates PGP to form phosphatidylglycerol (PG). Last, cardiolipin synthase catalyzes the synthesis of cardiolipin by transferring a phosphatidyl group from a second CDP-diacylglycerol to PG. It requires a divalent metal cation cofactor.

Proteins
Glycerol-3-phosphate dehydrogenase [NAD(+)], cytoplasmic (Gpd1, P13707); Glycerol-3-phosphate dehydrogenase [NAD(+)], cytoplasmic (Gpd1, Q5DTS5); 1-Acyl-sn-glycerol-3-phosphate acyltransferase epsilon (Agpat5, Q9D1E8); 1-acyl-sn-glycerol-3-phosphate acyltransferase epsilon (Agpat5, Q8CGN6); Phosphatidate cytidylyltransferase 2 (Cds2, Q99L43); Phosphatidate cytidylyltransferase 2 (Cds2, Q6NSU1); CDP-diacylglycerol--glycerol-3-phosphate 3-phosphatidyltransferase, mitochondrial (Pgs1, Q8BHF7); CDP-diacylglycerol--glycerol-3-phosphate 3-phosphatidyltransferase, mitochondrial (Pgs1, Q8R4R7); Phosphatidylglycerophosphatase and protein-tyrosine phosphatase 1 (Ptpmt1, Q66GT5); Phosphatidylglycerophosphatase and protein-tyrosine phosphatase 1 (Ptpmt1, Q9D622); Glycerol-3-phosphate acyltransferase; Cardiolipin synthase

Genes in the diagram
Gpam, Crls1

Metabolites
CDP-DG(18:0/22:5(7Z,10Z,13Z,16Z,19Z)); CDP-DG(22:5(7Z,10Z,13Z,16Z,19Z)/18:0); Clupanodonoyl-CoA; Coenzyme A; Cytidine monophosphate; Cytidine triphosphate; Dihydroxyacetone phosphate; Glycerol 3-phosphate; Hydrogen Ion; LysoPA(22:5(7Z,10Z,13Z,16Z,19Z)/0:0); NAD; NADH; PA(22:5(7Z,10Z,13Z,16Z,19Z)/18:0); PG(16:0/16:0); PGP(22:5(7Z,10Z,13Z,16Z,19Z)/18:0); Phosphate; Pyrophosphate; Stearoyl-CoA; Water

Reactions among these elements
1. Dihydroxyacetone phosphate + NADH => Glycerol 3-phosphate + NAD; catalyst: Glycerol-3-phosphate dehydrogenase [NAD(+)], cytoplasmic (Gpd1)
2. Clupanodonoyl-CoA + Glycerol 3-phosphate => Coenzyme A + LysoPA(22:5(7Z,10Z,13Z,16Z,19Z)/0:0); catalyst: Glycerol-3-phosphate acyltransferase (Gpam)
3. LysoPA(22:5(7Z,10Z,13Z,16Z,19Z)/0:0) + Stearoyl-CoA => PA(22:5(7Z,10Z,13Z,16Z,19Z)/18:0) + Coenzyme A; catalyst: 1-Acyl-sn-glycerol-3-phosphate acyltransferase epsilon (Agpat5)
4. Cytidine triphosphate + PA(22:5(7Z,10Z,13Z,16Z,19Z)/18:0) => Pyrophosphate + CDP-DG(22:5(7Z,10Z,13Z,16Z,19Z)/18:0); catalyst: Phosphatidate cytidylyltransferase 2 (Cds2)
5. CDP-DG(22:5(7Z,10Z,13Z,16Z,19Z)/18:0) + Glycerol 3-phosphate => PGP(22:5(7Z,10Z,13Z,16Z,19Z)/18:0) + Cytidine monophosphate; catalyst: CDP-diacylglycerol--glycerol-3-phosphate 3-phosphatidyltransferase, mitochondrial (Pgs1)

References
PMID 3027100, PMID 3755721, PMID 3015943, PMID 1721057, PMID 16682971, PMID 16141072